Valine, leucine and isoleucine degradation in an organism or community that the file does not name
Subsystem of target_model_Cluster29_nrps (kaist-sbml/gem), a genome-scale metabolic model of an organism or community that the file does not name. It holds 10 reactions and 14 genes.

1. (S)-Methylmalonate semialdehyde:NAD+ oxidoreductase
   (S)-Methylmalonate semialdehyde + H2O + NAD+ <=> Methylmalonate + 2 H+ + NADH  (cytoplasm)
   Genes: SVEN_RS17835

2. acetyl-CoA:propanoyl-CoA 2-C-acetyltransferase;
   2-Methyl-3-acetoacetyl-CoA + CoA <=> Propanoyl-CoA + Acetyl-CoA  (cytoplasm)
   Genes: SVEN_RS09860

3. (S)-3-Hydroxy-3-methylglutaryl-CoA hydro-lyase (trans-3-methylglutaconyl-CoA-forming)
   3-Methylglutaconyl-CoA + H2O <=> Hydroxymethylglutaryl-CoA  (cytoplasm)
   Genes: SVEN_RS22845

4. (S)-2-methylbutanoyl-CoA:acceptor 2,3-oxidoreductase
   A + (S)-2-Methylbutanoyl-CoA <=> Reduced + trans-2-Methylbut-2-enoyl-CoA  (cytoplasm)
   Genes: SVEN_RS34560

5. (2S,3S)-3-Hydroxy-2-methylbutanoyl-CoA hydro-liase
   H2O + trans-2-Methylbut-2-enoyl-CoA <=> (S)-3-Hydroxy-2-methylbutyryl-CoA  (cytoplasm)
   Genes: SVEN_RS28785 or SVEN_RS02310 or SVEN_RS27670 or SVEN_RS15340 or SVEN_RS08145 or SVEN_RS01330 or SVEN_RS00115

6. 2-methylpropanoyl-CoA:(acceptor) 2,3-oxidoreductase
   Isobutyryl-CoA + A <=> Reduced + 2-Methylprop-2-enoyl-CoA  (cytoplasm)
   Genes: SVEN_RS34560

7. (S)-3-Hydroxyisobutyryl-CoA hydro-lyase
   2-Methylprop-2-enoyl-CoA + H2O <=> (S)-3-Hydroxyisobutyryl-CoA  (cytoplasm)
   Genes: SVEN_RS28785 or SVEN_RS02310 or SVEN_RS27670 or SVEN_RS15340 or SVEN_RS08145 or SVEN_RS01330 or SVEN_RS00115

8. (S)-3-Hydroxyisobutyryl-CoA hydrolase
   H2O + (S)-3-Hydroxyisobutyryl-CoA <=> (S)-3-Hydroxyisobutyrate + H+ + CoA  (cytoplasm)
   Genes: SVEN_RS00970 or SVEN_RS27660

9. 3-Hydroxy-2-methylpropanoate:NAD+ oxidoreductase
   NADH + (S)-Methylmalonate semialdehyde + H+ <=> NAD+ + (S)-3-Hydroxyisobutyrate  (cytoplasm)
   Genes: SVEN_RS21140

10. 3-hydroxyisovaleryl-CoA hydro-lyase
   3-Methylbut-2-enoyl-CoA + H2O <=> 3-Hydroxyisovaleryl-CoA  (cytoplasm)
   Genes: SVEN_RS28785 or SVEN_RS02310 or SVEN_RS27670 or SVEN_RS15340 or SVEN_RS08145 or SVEN_RS01330 or SVEN_RS00115

Genes: SVEN_RS17835, SVEN_RS09860, SVEN_RS28785, SVEN_RS02310, SVEN_RS27670, SVEN_RS15340, SVEN_RS08145, SVEN_RS01330, SVEN_RS00115, SVEN_RS22845, SVEN_RS34560, SVEN_RS00970, SVEN_RS27660, SVEN_RS21140